halo_keggmodel_40 (Halo-GEM): Pyrimidine metabolism
Organism: an organism that the file does not name
54 reactions and 36 genes.

1. ATP:2'-deoxy-5-hydroxymethylcytidine-5'-diphosphate phosphotransferase (R00139), EC 2.7.4.6
   ATP + 2'-Deoxy-5-hydroxymethylcytidine-5'-diphosphate -> ADP + 2'-Deoxy-5-hydroxymethylcytidine-5'-triphosphate  (system)
   Genes: g2611
   Note: Included by getKEGGModelFromOrganism (using HMMs)

2. ATP:UDP phosphotransferase (R00156), EC 2.7.4.6
   ATP + UDP <-> ADP + UTP  (system)
   Genes: g2611
   Note: Included by getKEGGModelFromOrganism (using HMMs)

3. UTP:ammonia ligase (ADP-forming) (R00571), EC 6.3.4.2
   ATP + Ammonia + UTP <-> ADP + Orthophosphate + CTP  (system)
   Genes: g2688
   Note: Included by getKEGGModelFromOrganism (using HMMs)

4. CTP diphosphohydrolase (diphosphate-forming); (R00515), EC 3.6.1.8, 3.6.1.9, 3.6.1.65
   H2O + CTP -> Diphosphate + CMP  (system)
   Genes: g0271
   Note: Included by getKEGGModelFromOrganism (using HMMs)

5. CTP aminohydrolase (R00568), EC 3.5.4.13
   H2O + CTP -> Ammonia + UTP  (system)
   Genes: g3654
   Note: Included by getKEGGModelFromOrganism (using HMMs)

6. UTP:L-glutamine amido-ligase (ADP-forming) (R00573), EC 6.3.4.2
   H2O + ATP + L-Glutamine + UTP <-> ADP + Orthophosphate + L-Glutamate + CTP  (system)
   Genes: g2688
   Note: Included by getKEGGModelFromOrganism (using HMMs)

7. HCO3-:L-glutamine amido-ligase (ADP-forming, carbamate-phosphorylating) (R00575), EC 6.3.5.5
   H2O + 2 ATP + L-Glutamine + HCO3- <-> 2 ADP + Orthophosphate + L-Glutamate + Carbamoyl phosphate  (system)
   Genes: g2283 or g2282
   Note: Included by getKEGGModelFromOrganism (using HMMs)

8. carbamoyl-phosphate:L-aspartate carbamoyltransferase (R01397), EC 2.1.3.2
   L-Aspartate + Carbamoyl phosphate <-> Orthophosphate + N-Carbamoyl-L-aspartate  (system)
   Genes: g1968 or g2283
   Note: Included by getKEGGModelFromOrganism (using HMMs)

9. (S)-dihydroorotate amidohydrolase (R01993), EC 3.5.2.3
   H2O + (S)-Dihydroorotate <-> N-Carbamoyl-L-aspartate  (system)
   Genes: g3917 or g2283
   Note: Included by getKEGGModelFromOrganism (using HMMs)

10. ATP:CDP phosphotransferase (R00570), EC 2.7.4.6
   ATP + CDP <-> ADP + CTP  (system)
   Genes: g2611
   Note: Included by getKEGGModelFromOrganism (using HMMs)

11. Uridine triphosphate pyrophosphohydrolase (R00662), EC 3.6.1.8, 3.6.1.9
   H2O + UTP <-> Diphosphate + UMP  (system)
   Genes: g0271
   Note: Included by getKEGGModelFromOrganism (using HMMs)

12. ATP:UMP phosphotransferase (R00158), EC 2.7.4.4, 2.7.4.14, 2.7.4.22
   ATP + UMP <-> ADP + UDP  (system)
   Genes: g0037 or g2301 or g2461
   Note: Included by getKEGGModelFromOrganism (using HMMs)

13. UDP-glucose glucophosphohydrolase (R00287), EC 3.6.1.8, 3.6.1.9, 3.6.1.45
   H2O + UDP-glucose <-> D-Glucose 1-phosphate + UMP  (system)
   Genes: g0271
   Note: Included by getKEGGModelFromOrganism (using HMMs)

14. uridine 5'-monophosphate phosphohydrolase (R00963), EC 3.1.3.5
   H2O + UMP -> Orthophosphate + Uridine  (system)
   Genes: g2184 or g1000 or g0621
   Note: Included by getKEGGModelFromOrganism (using HMMs)

15. uridine:phosphate alpha-D-ribosyltransferase (R01876), EC 2.4.2.2, 2.4.2.3
   Orthophosphate + Uridine <-> Uracil + alpha-D-Ribose 1-phosphate  (system)
   Genes: g2890
   Note: Included by getKEGGModelFromOrganism (using HMMs)

16. UMP:diphosphate phospho-alpha-D-ribosyltransferase (R00966), EC 2.4.2.9
   Diphosphate + UMP <-> Uracil + 5-Phospho-alpha-D-ribose 1-diphosphate  (system)
   Genes: g3671
   Note: Included by getKEGGModelFromOrganism (using HMMs)

17. Cytosine aminohydrolase (R00974), EC 3.5.4.1
   H2O + Cytosine <-> Ammonia + Uracil  (system)
   Genes: g1441
   Note: Included by getKEGGModelFromOrganism (using HMMs)

18. 5,6-dihydrouracil:NAD+ oxidoreductase (R00977), EC 1.3.1.1
   NAD+ + 5,6-Dihydrouracil <-> NADH + H+ + Uracil  (system)
   Genes: g1437 or g1436
   Note: Included by getKEGGModelFromOrganism (using HMMs)

19. deoxyuridine:orthophosphate 2-deoxy-D-ribosyltransferase; (R02484), EC 2.4.2.1, 2.4.2.2, 2.4.2.3, 2.4.2.4
   Orthophosphate + Deoxyuridine <-> Uracil + 2-Deoxy-D-ribose 1-phosphate  (system)
   Genes: g2890 or g2888
   Note: Included by getKEGGModelFromOrganism (using HMMs)

20. thymidine:phosphate deoxy-alpha-D-ribosyltransferase (R01570), EC 2.4.2.2, 2.4.2.4
   Orthophosphate + Thymidine <-> Thymine + 2-Deoxy-D-ribose 1-phosphate  (system)
   Genes: g2890
   Note: Included by getKEGGModelFromOrganism (using HMMs)

21. (R)-5,6-dihydrothymine:NAD+ oxidoreductase (R11026), EC 1.3.1.1
   NAD+ + (R)-5,6-Dihydrothymine <-> NADH + H+ + Thymine  (system)
   Genes: g1437 or g1436
   Note: Included by getKEGGModelFromOrganism (using HMMs)

22. Orotidine-5'-phosphate:diphosphate phospho-alpha-D-ribosyl-transferase (R01870), EC 2.4.2.10
   Diphosphate + Orotidine 5'-phosphate <-> 5-Phospho-alpha-D-ribose 1-diphosphate + Orotate  (system)
   Genes: g1872
   Note: Included by getKEGGModelFromOrganism (using HMMs)

23. (S)-dihydroorotate:quinone oxidoreductase (R01868), EC 1.3.5.2
   (S)-Dihydroorotate + Quinone <-> Orotate + Hydroquinone (C15603)  (system)
   Genes: g3093
   Note: Included by getKEGGModelFromOrganism (using HMMs)

24. cytidine:orthophosphate alpha-D-ribosyltransferase (R02296), EC 2.4.2.2
   Orthophosphate + Cytidine <-> Cytosine + alpha-D-Ribose 1-phosphate  (system)
   Genes: g2890
   Note: Included by getKEGGModelFromOrganism (using HMMs)

25. orotidine-5'-phosphate carboxy-lyase (UMP-forming) (R00965), EC 4.1.1.23
   Orotidine 5'-phosphate <-> CO2 + UMP  (system)
   Genes: g3234
   Note: Included by getKEGGModelFromOrganism (using HMMs)

26. cytidine-5'-monophosphate phosphoribohydrolase (R00510), EC 3.2.2.10
   H2O + CMP -> D-Ribose 5-phosphate + Cytosine  (system)
   Genes: g2332
   Note: Included by getKEGGModelFromOrganism (using HMMs)

27. cytidine-5'-monophosphate phosphohydrolase (R00511), EC 3.1.3.5, 3.1.3.91
   H2O + CMP -> Orthophosphate + Cytidine  (system)
   Genes: g2184 or g1000 or g0621
   Note: Included by getKEGGModelFromOrganism (using HMMs)

28. ATP:CMP phosphotransferase (R00512), EC 2.7.4.14, 2.7.4.25
   ATP + CMP <-> ADP + CDP  (system)
   Genes: g0037 or g2301
   Note: Included by getKEGGModelFromOrganism (using HMMs)

29. 2'-Deoxycytidine diphosphate:oxidized-thioredoxin 2'-oxidoreductase (R02024), EC 1.17.4.1
   H2O + Thioredoxin disulfide + dCDP <-> CDP + Thioredoxin  (system)
   Genes: g2066 or g0304 or g0303
   Note: Included by getKEGGModelFromOrganism (using HMMs)

30. 2'-Deoxyuridine 5'-diphosphate:oxidized-thioredoxin 2'-oxidoreductase (R02018), EC 1.17.4.1
   UDP + Thioredoxin -> H2O + Thioredoxin disulfide + dUDP  (system)
   Genes: g2066 or g0304 or g0303
   Note: Included by getKEGGModelFromOrganism (using HMMs)

31. ATP:dUMP phosphotransferase (R02098), EC 2.7.4.4, 2.7.4.9
   ATP + dUMP <-> ADP + dUDP  (system)
   Genes: g0316
   Note: Included by getKEGGModelFromOrganism (using HMMs)

32. ATP:dUDP phosphotransferase (R02331), EC 2.7.4.6
   ATP + dUDP <-> ADP + dUTP  (system)
   Genes: g2611
   Note: Included by getKEGGModelFromOrganism (using HMMs)

33. dUTP nucleotidohydrolase (R02100), EC 3.6.1.23, 3.6.1.-
   H2O + dUTP <-> Diphosphate + dUMP  (system)
   Genes: g2441 or g1918
   Note: Included by getKEGGModelFromOrganism (using HMMs)

34. 5,10-Methylenetetrahydrofolate:dUMP C-methyltransferase (R02101), EC 2.1.1.45
   5,10-Methylenetetrahydrofolate + dUMP <-> dTMP + Dihydrofolate  (system)
   Genes: g0598
   Note: Included by getKEGGModelFromOrganism (using HMMs)

35. thymidylate 5'-phosphohydrolase (R01569), EC 3.1.3.5, 3.1.3.35, 3.1.3.89
   H2O + dTMP <-> Orthophosphate + Thymidine  (system)
   Genes: g2184 or g1000 or g0621
   Note: Included by getKEGGModelFromOrganism (using HMMs)

36. ATP:dTMP phosphotransferase (R02094), EC 2.7.4.9, 2.7.4.12
   ATP + dTMP <-> ADP + dTDP  (system)
   Genes: g0316
   Note: Included by getKEGGModelFromOrganism (using HMMs)

37. ATP:dTDP phosphotransferase (R02093), EC 2.7.4.6
   ATP + dTDP <-> ADP + dTTP  (system)
   Genes: g2611
   Note: Included by getKEGGModelFromOrganism (using HMMs)

38. dTTP diphosphohydrolase (R11323), EC 3.6.1.9
   H2O + dTTP -> Diphosphate + dTMP  (system)
   Genes: g0271
   Note: Included by getKEGGModelFromOrganism (using HMMs)

39. 2'-deoxyuridine 5'-monophosphate phosphohydrolase (R02102), EC 3.1.3.5, 3.1.3.89
   H2O + dUMP -> Orthophosphate + Deoxyuridine  (system)
   Genes: g2184 or g1000 or g0621
   Note: Included by getKEGGModelFromOrganism (using HMMs)

40. dCTP aminohydrolase (R02325), EC 3.5.4.13
   H2O + dCTP <-> Ammonia + dUTP  (system)
   Genes: g3654
   Note: Included by getKEGGModelFromOrganism (using HMMs)

41. 5-Methylcytosine aminohydrolase (R01411), EC 3.5.4.1
   H2O + 5-Methylcytosine -> Ammonia + Thymine  (system)
   Genes: g1441
   Note: Included by getKEGGModelFromOrganism (using HMMs)

42. 2'-deoxycytidine 5'-monophosphate phosphohydrolase (R01664), EC 3.1.3.5, 3.1.3.89
   H2O + dCMP -> Orthophosphate + Deoxycytidine  (system)
   Genes: g2184 or g1000 or g0621
   Note: Included by getKEGGModelFromOrganism (using HMMs)

43. ATP:dCMP phosphotransferase (R01665), EC 2.7.4.14, 2.7.4.25
   ATP + dCMP <-> ADP + dCDP  (system)
   Genes: g0037 or g2301
   Note: Included by getKEGGModelFromOrganism (using HMMs)

44. ATP:dCDP phosphotransferase (R02326), EC 2.7.4.6
   ATP + dCDP <-> ADP + dCTP  (system)
   Genes: g2611
   Note: Included by getKEGGModelFromOrganism (using HMMs)

45. 5,6-Dihydrouracil amidohydrolase (R02269), EC 3.5.2.2
   H2O + 5,6-Dihydrouracil <-> 3-Ureidopropionate  (system)
   Genes: g1435
   Note: Included by getKEGGModelFromOrganism (using HMMs)

46. 3-ureidopropanoate amidohydrolase (R00905), EC 3.5.1.6
   H2O + 3-Ureidopropionate <-> CO2 + Ammonia + beta-Alanine  (system)
   Genes: g1434 or g1458 or g1479
   Note: Included by getKEGGModelFromOrganism (using HMMs)

47. (R)-5,6-dihydrothymine amidohydrolase (R03055), EC 3.5.2.2
   H2O + (R)-5,6-Dihydrothymine <-> (R)-3-Ureidoisobutyrate  (system)
   Genes: g1435
   Note: Included by getKEGGModelFromOrganism (using HMMs)

48. (R)-3-ureidoisobutyrate amidohydrolase (R04666), EC 3.5.1.6
   H2O + (R)-3-Ureidoisobutyrate <-> CO2 + Ammonia + (R)-3-Amino-2-methylpropanoate  (system)
   Genes: g1434 or g1458 or g1479
   Note: Included by getKEGGModelFromOrganism (using HMMs)

49. 2',3'-Cyclic UMP 3'-nucleotidohydrolase (R03538), EC 3.1.4.16
   H2O + 2',3'-Cyclic UMP -> 3'-UMP  (system)
   Genes: g2184
   Note: Included by getKEGGModelFromOrganism (using HMMs)

50. Uridine 3'-monophosphate phosphohydrolase (R01877), EC 3.1.3.6
   H2O + 3'-UMP -> Orthophosphate + Uridine  (system)
   Genes: g2184
   Note: Included by getKEGGModelFromOrganism (using HMMs)

51. 2',3'-Cyclic CMP 3'-nucleotidohydrolase (R03929), EC 3.1.4.16
   H2O + 2',3'-Cyclic CMP -> 3'-CMP  (system)
   Genes: g2184
   Note: Included by getKEGGModelFromOrganism (using HMMs)

52. Cytidine 3'-phosphate phosphohydrolase (R02370), EC 3.1.3.6
   H2O + 3'-CMP -> Orthophosphate + Cytidine  (system)
   Genes: g2184
   Note: Included by getKEGGModelFromOrganism (using HMMs)

53. 3-hydroxypropionate:NADP+ oxidoreductase (R09289), EC 1.1.1.298, 1.1.1.-
   NADP+ + 3-Hydroxypropanoate <-> NADPH + H+ + 3-Oxopropanoate  (system)
   Genes: g2857
   Note: Included by getKEGGModelFromOrganism (using HMMs)

54. R09981
   NADH + H+ + (Z)-3-Ureidoacrylate peracid -> H2O + NAD+ + Ureidoacrylate  (system)
   Note: Included by getKEGGModelFromOrganism (using HMMs). Spontaneous reaction